Glycolysis / Gluconeogenesis in Erysipelothrix rhusiopathiae SY1027
Subsystem of Erysipelothrix_rhusiopathiae_SY1027_SEED_model (LuisSoares/MMinte), a genome-scale metabolic model of Erysipelothrix rhusiopathiae SY1027. It holds 23 reactions and 47 genes.
The model file names no subsystems; reactions are grouped by the subsystem or pathway that their identifiers have in BiGG, VMH, KEGG or MetaCyc, so a group may be only a fragment of its pathway.

1. ITP oxaloacetate carboxy lyase adding ITP phosphoenolpyruvate forming (rxn00519_c0), EC 4.1.1.32
   Oxaloacetate + ITP ⇌ CO2 + Phosphoenolpyruvate + IDP  (cytosol_0)
   Genes: RefSeq.1313290.3.CP005079.CDS.1451831.1452379.rev or fig|1313290.3.peg.1518

2. ATP pyruvate 2 O phosphotransferase (rxn00148_c0), EC 2.7.1.40
   ATP + Pyruvate ⇌ ADP + Phosphoenolpyruvate + H+  (cytosol_0)
   Genes: fig|1313290.3.peg.588 or fig|1313290.3.peg.587 or RefSeq.1313290.3.CP005079.CDS.573777.575129.rev

3. 2 phospho D glycerate hydro lyase phosphoenolpyruvate forming (rxn00459_c0), EC 4.2.1.11
   2-Phospho-D-glycerate ⇌ H2O + Phosphoenolpyruvate  (cytosol_0)
   Genes: RefSeq.1313290.3.CP005079.CDS.915415.916710.rev or fig|1313290.3.peg.984

4. Salicin 6-phosphate glucohydrolase (rxn03482_c0), EC 3.2.1.86
   H2O + Salicin-6P → beta-D-Glucose 6-phosphate + Saligenin  (cytosol_0)
   Genes: (RefSeq.1313290.3.CP005079.CDS.1729576.1730883.fwd or RefSeq.1313290.3.CP005079.CDS.1730855.1730956.fwd or fig|1313290.3.peg.1800) or (RefSeq.1313290.3.CP005079.CDS.1729576.1730883.fwd or RefSeq.1313290.3.CP005079.CDS.1730855.1730956.fwd or fig|1313290.3.peg.1800)

5. beta-D-Glucose 6-phosphate ketol-isomerase (rxn02380_c0), EC 5.3.1.9
   beta-D-Glucose 6-phosphate ⇌ D-fructose-6-phosphate  (cytosol_0)
   Genes: fig|1313290.3.peg.1487 or RefSeq.1313290.3.CP005079.CDS.1423657.1425267.fwd

6. ATP beta D glucose 6 phosphotransferase (rxn01169_c0), EC 2.7.1.1, 2.7.1.2
   ATP + beta-D-Glucose ⇌ ADP + H+ + beta-D-Glucose 6-phosphate  (cytosol_0)
   Genes: RefSeq.1313290.3.CP005079.CDS.572776.573690.rev or RefSeq.1313290.3.CP005079.CDS.1582831.1583724.fwd

7. alpha-D-Glucose 6-phosphate ketol-isomerase (rxn01977_c0), EC 5.1.3.15, 5.3.1.9
   D-glucose-6-phosphate ⇌ beta-D-Glucose 6-phosphate  (cytosol_0)
   Genes: fig|1313290.3.peg.1487 or RefSeq.1313290.3.CP005079.CDS.1423657.1425267.fwd

8. D-Glyceraldehyde-3-phosphate:NAD+ oxidoreductase(phosphorylating) (rxn00781_c0), EC 1.2.1.12, 1.2.1.59
   NAD + Phosphate + Glyceraldehyde3-phosphate ⇌ NADH + H+ + 1,3-Bisphospho-D-glycerate  (cytosol_0)
   Genes: fig|1313290.3.peg.1198

9. ATP:3-phospho-D-glycerate 1-phosphotransferase (rxn01100_c0), EC 2.7.2.3
   ATP + 3-Phosphoglycerate ⇌ ADP + 1,3-Bisphospho-D-glycerate  (cytosol_0)
   Genes: (fig|1313290.3.peg.986 or RefSeq.1313290.3.CP005079.CDS.917508.918707.rev) or (RefSeq.1313290.3.CP005079.CDS.994909.995964.rev or fig|1313290.3.peg.1059)

10. 3 phospho D glycerate 1 2 phosphomutase (rxn01216_c0), EC 5.4.2.1, 5.4.2.4
   H+ + 1,3-Bisphospho-D-glycerate ⇌ DPG  (cytosol_0)
   Genes: fig|1313290.3.peg.1246

11. GTP oxaloacetate carboxy lyase adding GTPphosphoenolpyruvate forming (rxn00305_c0), EC 4.1.1.32
   Oxaloacetate + GTP → CO2 + GDP + Phosphoenolpyruvate  (cytosol_0)
   Genes: RefSeq.1313290.3.CP005079.CDS.1451831.1452379.rev or fig|1313290.3.peg.1518

12. (S)-Lactate:NAD+ oxidoreductase (rxn00499_c0), EC 1.1.1.27
   NAD + L-Lactate ⇌ NADH + Pyruvate + H+  (cytosol_0)
   Genes: (RefSeq.1313290.3.CP005079.CDS.1407843.1408784.fwd or fig|1313290.3.peg.1472) or (RefSeq.1313290.3.CP005079.CDS.1407843.1408784.fwd or fig|1313290.3.peg.1472)

13. pyruvate thiamin diphosphate acetaldehydetransferase decarboxylating (rxn00011_c0), EC 1.2.4.1, 2.2.1.6, 4.1.1.1
   Pyruvate + TPP + H+ → CO2 + 2-Hydroxyethyl-ThPP  (cytosol_0)
   Genes: (fig|1313290.3.peg.30 or RefSeq.1313290.3.CP005079.CDS.1000586.1001566.rev or fig|1313290.3.peg.1064) and (fig|1313290.3.peg.1065 or fig|1313290.3.peg.1066 or fig|1313290.3.peg.29)

14. 2-(alpha-Hydroxyethyl)thiamine diphosphate:lipoamide (rxn02342_c0), EC 1.2.4.1
   Lipoamide + 2-Hydroxyethyl-ThPP ⇌ TPP + S-Acetyldihydrolipoamide  (cytosol_0)
   Genes: (fig|1313290.3.peg.30 or RefSeq.1313290.3.CP005079.CDS.1000586.1001566.rev or fig|1313290.3.peg.1064) and (fig|1313290.3.peg.1065 or fig|1313290.3.peg.1066 or fig|1313290.3.peg.29)

15. acetyl-CoA:enzyme N6-(dihydrolipoyl)lysine S-acetyltransferase (rxn01871_c0), EC 2.3.1.12
   Acetyl-CoA + Dihydrolipoamide ⇌ CoA + S-Acetyldihydrolipoamide  (cytosol_0)
   Genes: fig|1313290.3.peg.31 or fig|1313290.3.peg.1063

16. D glyceraldehyde 3 phosphate aldose ketose isomerase (rxn00747_c0), EC 5.3.1.1
   Glyceraldehyde3-phosphate ⇌ Glycerone-phosphate  (cytosol_0)
   Genes: RefSeq.1313290.3.CP005079.CDS.916761.917504.rev or fig|1313290.3.peg.985

17. D-Glucose-1-phosphate:D-glucose-1-phosphate 6-phosphotransferase (rxn00705_c0), EC 2.7.1.41
   2 H+ + 2 Glucose-1-phosphate ⇌ D-Glucose + alpha-D-glucose-1,6-biphosphate  (cytosol_0)
   Genes: fig|1313290.3.peg.839 or RefSeq.1313290.3.CP005079.CDS.789695.790717.fwd

18. D glucose 1 epimerase (rxn01171_c0), EC 5.1.3.3
   D-Glucose ⇌ beta-D-Glucose  (cytosol_0)
   Genes: RefSeq.1313290.3.CP005079.CDS.651485.652468.rev or fig|1313290.3.peg.675

19. Arbutin 6-phosphate glucohydrolase (rxn03481_c0), EC 3.2.1.86
   H2O + Arbutin-6P → Quinol + beta-D-Glucose 6-phosphate  (cytosol_0)
   Genes: (RefSeq.1313290.3.CP005079.CDS.1729576.1730883.fwd or RefSeq.1313290.3.CP005079.CDS.1730855.1730956.fwd or fig|1313290.3.peg.1800) or (RefSeq.1313290.3.CP005079.CDS.1729576.1730883.fwd or RefSeq.1313290.3.CP005079.CDS.1730855.1730956.fwd or fig|1313290.3.peg.1800)

20. 2-Phospho-D-glycerate 2,3-phosphomutase (rxn01106_c0), EC 5.4.2.1, 5.4.2.11, 5.4.2.12
   2-Phospho-D-glycerate ⇌ 3-Phosphoglycerate  (cytosol_0)
   Genes: fig|1313290.3.peg.24 or fig|1313290.3.peg.48 or RefSeq.1313290.3.CP005079.CDS.21946.22248.rev or fig|1313290.3.peg.25

21. Ethanol:NAD+ oxidoreductase (rxn00543_c0), EC 1.1.1.1, 1.1.1.71
   NAD + Ethanol ⇌ NADH + H+ + Acetaldehyde  (cytosol_0)
   Genes: (fig|1313290.3.peg.1319 or fig|1313290.3.peg.997 or fig|1313290.3.peg.996 or fig|1313290.3.peg.995) or (fig|1313290.3.peg.1319 or fig|1313290.3.peg.997 or fig|1313290.3.peg.996 or fig|1313290.3.peg.995)

22. Acetaldehyde:NAD+ oxidoreductase (rxn00506_c0), EC 1.2.1.3, 1.2.1.5
   H2O + NAD + Acetaldehyde → NADH + Acetate + 2 H+  (cytosol_0)
   Genes: RefSeq.1313290.3.CP005079.CDS.1262299.1263657.rev or fig|1313290.3.peg.1334

23. alpha-D-Glucose 1-phosphate 1,6-phosphomutase (rxn00704_c0), EC 5.4.2.2, 5.4.2.5
   Glucose-1-phosphate ⇌ D-glucose-6-phosphate  (cytosol_0)
   Genes: RefSeq.1313290.3.CP005079.CDS.1183848.1185515.rev

Genes: fig|1313290.3.peg.30, RefSeq.1313290.3.CP005079.CDS.1000586.1001566.rev, fig|1313290.3.peg.1064, fig|1313290.3.peg.1065, fig|1313290.3.peg.1066, fig|1313290.3.peg.29, RefSeq.1313290.3.CP005079.CDS.1451831.1452379.rev, fig|1313290.3.peg.1518, fig|1313290.3.peg.588, fig|1313290.3.peg.587, RefSeq.1313290.3.CP005079.CDS.573777.575129.rev, RefSeq.1313290.3.CP005079.CDS.1729576.1730883.fwd, RefSeq.1313290.3.CP005079.CDS.1730855.1730956.fwd, fig|1313290.3.peg.1800, fig|1313290.3.peg.1198, RefSeq.1313290.3.CP005079.CDS.1262299.1263657.rev, fig|1313290.3.peg.1334, fig|1313290.3.peg.1487, RefSeq.1313290.3.CP005079.CDS.1423657.1425267.fwd, RefSeq.1313290.3.CP005079.CDS.1407843.1408784.fwd, fig|1313290.3.peg.1472, RefSeq.1313290.3.CP005079.CDS.916761.917504.rev, fig|1313290.3.peg.985, fig|1313290.3.peg.31, fig|1313290.3.peg.1063, RefSeq.1313290.3.CP005079.CDS.572776.573690.rev, RefSeq.1313290.3.CP005079.CDS.1582831.1583724.fwd, fig|1313290.3.peg.839, RefSeq.1313290.3.CP005079.CDS.789695.790717.fwd, fig|1313290.3.peg.986, RefSeq.1313290.3.CP005079.CDS.917508.918707.rev, RefSeq.1313290.3.CP005079.CDS.994909.995964.rev, fig|1313290.3.peg.1059, fig|1313290.3.peg.24, fig|1313290.3.peg.48, RefSeq.1313290.3.CP005079.CDS.21946.22248.rev, fig|1313290.3.peg.25, fig|1313290.3.peg.1319, fig|1313290.3.peg.997, fig|1313290.3.peg.996, fig|1313290.3.peg.995, RefSeq.1313290.3.CP005079.CDS.915415.916710.rev, fig|1313290.3.peg.984, fig|1313290.3.peg.1246, RefSeq.1313290.3.CP005079.CDS.1183848.1185515.rev, RefSeq.1313290.3.CP005079.CDS.651485.652468.rev, fig|1313290.3.peg.675